Rectum.out.p_ctg.gfa.seq.fa.len.circular.fa.090 (ParkinsonLab/ChickenGIT_modeling): guanosine deoxyribonucleotides de novo biosynthesis II
Organism: an organism or community that the file does not name
4 reactions and 2 genes.

- H+ + ATP + Formate -> H2O + CO2 + dATP in the cytosol. Anaerobic Adenosine desoxribonucleotide-triphosphate reductase (EC 1.1.98.6), encoded by Rectum_out_p_ctg_gfa_seq_fa_len_circular_368593_370488 or Rectum_out_p_ctg_gfa_seq_fa_len_circular_370779_373037.
- H+ + Formate + CTP -> H2O + CO2 + dCTP in the cytosol. Anaerobic Cytosine desoxribonucleotide-triphosphate reductase (EC 1.1.98.6), encoded by Rectum_out_p_ctg_gfa_seq_fa_len_circular_368593_370488 or Rectum_out_p_ctg_gfa_seq_fa_len_circular_370779_373037.
- H+ + Formate + GTP -> H2O + CO2 + dGTP in the cytosol. Anaerobic Guanine desoxribonucleotide-triphosphate reductase (EC 1.1.98.6), encoded by Rectum_out_p_ctg_gfa_seq_fa_len_circular_368593_370488 or Rectum_out_p_ctg_gfa_seq_fa_len_circular_370779_373037.
- H+ + Formate + UTP -> H2O + CO2 + dUTP in the cytosol. Anaerobic Uridine desoxribonucleotide-triphosphate reductase (EC 1.1.98.6), encoded by Rectum_out_p_ctg_gfa_seq_fa_len_circular_368593_370488 or Rectum_out_p_ctg_gfa_seq_fa_len_circular_370779_373037.